Iron uptake and metabolism in an organism or community that the file does not name
Subsystem of SRR9206189.asm1 (Gibbons-Lab/2021_microbiome_course_data), a genome-scale metabolic model of an organism or community that the file does not name. It holds 8 reactions and 4 genes.
The model file names no subsystems; reactions are grouped by the subsystem or pathway that their identifiers have in BiGG, VMH, KEGG or MetaCyc, so a group may be only a fragment of its pathway.

1. Carboxymycobactin secretion  to periplasm
   Carboxymycobactin T (R=8 carbon, final carbon is carboxyl group) [cytosol] + H+ [periplasm] → Carboxymycobactin T (R=8 carbon, final carbon is carboxyl group) [periplasm] + H+ [cytosol]

2. Carboxymycobactin secretion  to extracellular
   Carboxymycobactin T (R=8 carbon, final carbon is carboxyl group) [periplasm] + H+ [periplasm] → Carboxymycobactin T (R=8 carbon, final carbon is carboxyl group) [extracellular space] + H+ [cytosol]

3. Iron transport from ferric dicitrate via ABC system  periplasm
   ATP [cytosol] + Fe(III)dicitrate [periplasm] + H2O [cytosol] → ADP [cytosol] + Fe(III)dicitrate [cytosol] + H+ [cytosol] + Phosphate [cytosol]
   Genes: k141_101_32 and k141_112_8

4. Ferric dicitrate chelation
   2 Citrate + Iron (Fe3+) ⇌ Fe(III)dicitrate  (cytosol)
   Genes: none (spontaneous)

5. Ferrypioverdine  Pputida specific  Ton dependent transport
   Ferrypyoverdine P putida KT2440 specific [extracellular space] + H+ [periplasm] → Ferrypyoverdine P putida KT2440 specific [periplasm] + H+ [cytosol]

6. Ferrypyoverdine  dissociation reduction  Pputida specific
   2 Ferrypyoverdine P putida KT2440 specific + Reduced pyrroloquinoline-quinone ⇌ 2 Fe2+ + 2 H+ + Pyrroloquinoline-quinone + 2 Pyoverdine P putida specific  (periplasm)

7. Pyoverdine export system
   ATP [cytosol] + H2O [cytosol] + Pyoverdine P putida specific [periplasm] → ADP [cytosol] + H+ [cytosol] + Phosphate [cytosol] + Pyoverdine P putida specific [extracellular space]
   Genes: k141_20_46 and k141_3_58

8. Ferripyoverdine complex formation  P putida KT2440 specific
   Iron (Fe3+) + Pyoverdine P putida specific ⇌ Ferrypyoverdine P putida KT2440 specific  (extracellular space)
   Genes: none (spontaneous)